De Novo Triacylglycerol Biosynthesis TG(20:4(8Z,11Z,14Z,17Z)/22:0/20:5(5Z,8Z,11Z,14Z,17Z)) (SMP0158062, PW159731)

Organism: Bos taurus
Category: Metabolite Pathway / Metabolic
Propagated by homology from SMP0025924

Description
A triglyceride (TG, triacylglycerol, TAG, or triacylglyceride) is an ester derived from glycerol and three fatty acids. Triglycerides are the main constituents of body fat in humans and other animals, as well as vegetable fat. They are also present in the blood to enable the bidirectional transference of adipose fat and blood glucose from the liver, and are a major component of human skin oils. (Wikipedia) De novo biosynthesis of triglycerides is also known as the phosphatidic acid pathway, and it is mainly associated with the liver and adipose tissue. All membrane-localized enzymes are coloured dark green in the image. First, dihydroxyacetone phosphate (or glycerone phosphate) from glycolysis is used by the cytosolic enzyme glycerol-3-phosphate dehydrogenase [NAD(+)] to synthesize sn-glycerol 3-phosphate. Second, the mitochondrial outer membrane enzyme glycerol-3-phosphate acyltransferase esterifies an acyl-group to the sn-1 position of sn-glycerol 3-phosphate to form 1-acyl-sn-glycerol 3-phosphate (lysophosphatidic acid or LPA). The next three steps are localized to the endoplasmic reticulum membrane. The enzyme 1-acyl-sn-glycerol-3-phosphate acyltransferase converts LPA into phosphatidic acid (1,2-diacyl-sn-glycerol 3-phosphate) by esterifying an acyl-group to the sn-2 position of the glycerol backbone. Next, magnesium-dependent phosphatidate phosphatase catalyzes the conversion of phosphatidic acid into diacylglycerol. Last, the enzyme diacylglycerol O-acyltransferase synthesizes triacylglycerol from diacylglycerol and a fatty acyl-CoA.

Reactions among these elements
1. Dihydroxyacetone phosphate + NADH => Glycerol 3-phosphate + NAD; catalyst: Glycerol-3-phosphate dehydrogenase [NAD(+)], cytoplasmic (GPD1)
2. Eicosatetraenoyl-CoA + Glycerol 3-phosphate => Coenzyme A + LysoPA(20:4(8Z,11Z,14Z,17Z)/0:0); catalyst: Glycerol-3-phosphate acyltransferase (GNPAT)
3. LysoPA(20:4(8Z,11Z,14Z,17Z)/0:0) + Docosanoyl-CoA => Coenzyme A + PA(20:4(8Z,11Z,14Z,17Z)/22:0); catalyst: 1-Acyl-sn-glycerol-3-phosphate acyltransferase (AGPAT1)
4. PA(20:4(8Z,11Z,14Z,17Z)/22:0) + Water => DG(20:4(8Z,11Z,14Z,17Z)/22:0/0:0) + Phosphate; catalyst: Phosphatidate phosphatase
5. DG(20:4(8Z,11Z,14Z,17Z)/22:0/0:0) + Eicosapentaenoyl-CoA => TG(20:4(8Z,11Z,14Z,17Z)/22:0/20:5(5Z,8Z,11Z,14Z,17Z)) + Coenzyme A; catalyst: Diacylglycerol O-acyltransferase

Proteins
Glycerol-3-phosphate dehydrogenase [NAD(+)], cytoplasmic (GPD1, Q5EA88)

Metabolites
Coenzyme A; DG(20:4(8Z,11Z,14Z,17Z)/22:0/0:0); Dihydroxyacetone phosphate; Docosanoyl-CoA; Eicosapentaenoyl-CoA; Eicosatetraenoyl-CoA; Glycerol 3-phosphate; Hydrogen Ion; LysoPA(20:4(8Z,11Z,14Z,17Z)/0:0); NAD; NADH; PA(20:4(8Z,11Z,14Z,17Z)/22:0); Phosphate; TG(20:4(8Z,11Z,14Z,17Z)/22:0/20:5(5Z,8Z,11Z,14Z,17Z)); Water

References
PMID 16305752, PMID 16276094, PMID 11860120, PMID 19393038, PMID 11827942, PMID 12077321